Nitrogen cycle - Nitrosospira sp. NRS527
KEGG pathway niz01310
Organism: Nitrosospira sp. NRS527 (Prokaryotes > Bacteria > Betaproteobacteria > Nitrosospira)
The steps and any description are KEGG's general ones. This genome's genes are matched to them by orthology.
Class: Pathway map

Nitrification, ammonia => nitrite (module M00528, complete in this genome)
1. Ammonia => Hydroxylamine. Ammonia + Oxygen + Ubiquinol <=> Hydroxylamine + H2O + Ubiquinone (R00148, EC 1.14.99.39). Catalysed by methane/ammonia monooxygenase subunit B: NNRS527_00821, NNRS527_02501, NNRS527_03101; methane/ammonia monooxygenase subunit C: NNRS527_00149, NNRS527_00819, NNRS527_01728, NNRS527_02050, NNRS527_02503, NNRS527_03103; ammonia monooxygenase subunit A: NNRS527_00820, NNRS527_02502, NNRS527_03102.
2. Hydroxylamine => Nitrite. Hydroxylamine + H2O + 4 Ferricytochrome c <=> Nitrite + 4 Ferrocytochrome c + 5 H+ (R10164, EC 1.7.2.6). Catalysed by hydroxylamine dehydrogenase: NNRS527_00826, NNRS527_01109, NNRS527_02973.

Nitrogen cycle (module M01069, partly present)
1. Nitrogen => Ammonia. Reaction R05185 or R12084. No gene is listed for this step.
2. Ammonia => Hydroxylamine. Reaction R00148 (NNRS527_00821, NNRS527_02501, NNRS527_03101, NNRS527_00149, NNRS527_00819, NNRS527_01728, NNRS527_02050, NNRS527_02503, NNRS527_03103, NNRS527_00820, NNRS527_02502, NNRS527_03102), as in step 1 of module M00528.
3. Hydroxylamine => Nitrite. Reaction R10164 (NNRS527_00826, NNRS527_01109, NNRS527_02973), as in step 2 of module M00528.
4. Nitrite => Nitric oxide. Nitric oxide + H2O + Ferricytochrome c <=> Nitrite + Ferrocytochrome c + H+ (R00783, EC 1.7.2.1). Catalysed by nitrite reductase (NO-forming): NNRS527_02190. Alternatively: Nitric oxide + H2O + Oxidized azurin <=> Nitrite + Reduced azurin + H+ (R00785, EC 1.7.2.1). Catalysed by nitrite reductase (NO-forming): NNRS527_02190.
5. Nitric oxide => Nitrous oxide. Reaction R00294. No gene is listed for this step.
6. Nitrous oxide => Nitrogen. Reaction R02804. No gene is listed for this step.
7. From the product of step 4: Nitric oxide + Ammonia => Hydrazine. Reaction R09799. No gene is listed for this step.
8. Hydrazine => Nitrogen. Reaction R07174. No gene is listed for this step.

Modules complete in this genome
  Nitrification, ammonia => nitrite (M00528)
